Lactobacillus helveticus strain CAUH18 (Tjmoutinho/Lactobacillus): Vitamin B6 metabolism
Organism: Lactobacillus helveticus
6 reactions and 4 genes.
The model file names no subsystems; reactions are grouped by the subsystem or pathway that their identifiers have in BiGG, VMH, KEGG or MetaCyc, so a group may be only a fragment of its pathway.

1. D-erythrose 4-phosphate:NAD+ oxidoreductase, EC 1.2.1.72
   H2O + NAD + D-Erythrose4-phosphate -> NADH + 2 H+ + 4-Phosphoerythronate  (cytosol)
   Genes: 1587_._25_._peg_._1623

2. ATP:pyridoxal 5'-phosphotransferase, EC 2.7.1.35
   ATP + Pyridoxal <-> ADP + Pyridoxal phosphate + H+  (cytosol)
   Genes: 1587_._25_._peg_._1283 or 1587_._25_._peg_._977

3. O-Phospho-4-hydroxy-L-threonine phospho-lyase (adding water), EC 4.2.3.1
   H2O + 4-(Phosphonooxy)-threonine -> Phosphate + 4-Hydroxy-L-threonine  (cytosol)
   Genes: 1587_._25_._peg_._974

4. ATP:pyridoxine 5'-phosphotransferase, EC 2.7.1.-, 2.7.1.35
   ATP + Pyridoxol <-> ADP + H+ + Pyridoxine phosphate  (cytosol)
   Genes: 1587_._25_._peg_._1283 or 1587_._25_._peg_._977

5. ATP:pyridoxal 5'-phosphotransferase, EC 2.7.1.35
   ATP + PM <-> ADP + H+ + Pyridoxamine phosphate  (cytosol)
   Genes: 1587_._25_._peg_._1283 or 1587_._25_._peg_._977

6. Pyridoxal 5-phosphate synthase
   L-Glutamine + Glyceraldehyde3-phosphate + D-Ribulose5-phosphate -> 3 H2O + Phosphate + Pyridoxal phosphate + L-Glutamate + H+  (cytosol)